One subsystem of 193567.3 (emmamglass/PATHGENN), a genome-scale metabolic model of Streptococcus pyogenes SSI-1: 12 reactions and 3 genes.
The model file names no subsystems; reactions are grouped by the subsystem or pathway that their identifiers have in BiGG, VMH, KEGG or MetaCyc, so a group may be only a fragment of its pathway.
Gene identifiers with a prefix, such as spg:SpyM3_0626, appear to be sequence matches in KEGG and can belong to other species.

- 2-Oxoglutarate + L-Valine <-> L-Glutamate + 3-Methyl-2-oxobutanoate in the cytosol. Valine Transaminase (EC 2.6.1.42, 2.6.1.6), encoded by spg:SpyM3_0626.
- L-Isoleucine + 2-Oxoglutarate <-> 3MOP + L-Glutamate in the cytosol. Isoleucine Transaminase (EC 2.6.1.42), encoded by spg:SpyM3_0626.
- L-Leucine + 2-Oxoglutarate <-> 4MOP + L-Glutamate in the cytosol. BRANCHED-CHAINAMINOTRANSFERLEU-RXN (EC 2.6.1.42, 2.6.1.6, 2.6.1.67), encoded by spg:SpyM3_0626.
- TPP + H+ + 4MOP <-> 3-Methyl-1-hydroxybutyl-TPP + CO2 in the cytosol. 3-methyl-2-oxobutanoate dehydrogenase, 4-Methyl-2-oxopentanoate transforming (EC 1.2.4.4), encoded by phm:PSMK_10410.
- Lipoamide + 3-Methyl-1-hydroxybutyl-TPP <-> S-(3-Methylbutanoyl)-dihydrolipoamide-E + TPP + H+ in the cytosol. rxn07433 (EC 1.2.4.4), encoded by phm:PSMK_10410.
- 2-Methyl-1-hydroxybutyl-TPP + Lipoamide <-> S-(2-Methylbutanoyl)-dihydrolipoamide-E + TPP + H+ in the cytosol. rxn07435 (EC 1.2.4.4), encoded by phm:PSMK_10410.
- TPP + H+ + 3MOP <-> CO2 + 2-Methyl-1-hydroxybutyl-TPP in the cytosol. 3-methyl-2-oxobutanoate dehydrogenase, 3-Methyl-2-oxopentanoate transforming (EC 1.2.4.4), encoded by phm:PSMK_10410.
- 2-Methyl-1-hydroxypropyl-TPP + Lipoamide <-> TPP + S-(2-Methylpropionyl)-dihydrolipoamide in the cytosol. 3-methyl-2-oxobutanoate dehydrogenase, 2-Methyl-1-hydroxypropyl-ThPP transforming (EC 1.2.4.4), encoded by phm:PSMK_10410.
- TPP + H+ + 3-Methyl-2-oxobutanoate <-> CO2 + 2-Methyl-1-hydroxypropyl-TPP in the cytosol. 3-methyl-2-oxobutanoate dehydrogenase (EC 1.2.4.4), encoded by phm:PSMK_10410.
- Methacrylyl-CoA + H2O <-> (S)-3-Hydroxyisobutyryl-CoA in the cytosol. (S)-3-Hydroxyisobutyryl-CoA hydro-lyase (EC 4.2.1.17), encoded by dex:HWD60_13890.
- Dimethylacryloyl-CoA + H2O <-> 3-Hydroxyisovaleryl-CoA in the cytosol. Enoyl-Coa Hydratase, 3-Hydroxyisovaleryl-Coa Forming (EC 4.2.1.17), encoded by dex:HWD60_13890.
- 2-methyl-3-hydroxy-butyryl-CoA <-> Tiglyl-CoA + H2O in the cytosol. Unsaturated Acyl-Coa Hydratase (EC 4.2.1.17), encoded by dex:HWD60_13890.

Genes: spg:SpyM3_0626, dex:HWD60_13890, phm:PSMK_10410

Subsystem: Valine, leucine and isoleucine degradation